AGORA2 Escherichia coli KTE57: genome-scale metabolic model of Escherichia coli KTE57 (version 2.01)
AGORA2 reconstructs the metabolism of human-associated microbes: drafts from KBase/ModelSEED refined with the DEMETER pipeline (Heinken et al. 2023, PMID 36658342).

The model has 3546 reactions, 3082 metabolites and 1417 genes. Metabolites by compartment: cytosol 1982, extracellular space 550, periplasm 550.

Subsystems (reactions, genes):
- Transport, periplasmatic: 1137, 0
- Exchange/demand reaction: 570, 113
- Glycerophospholipid metabolism: 205, 77
- Drug metabolism: 182, 4
- Fatty acid synthesis: 132, 12
- Nucleotide interconversion: 82, 74
- Arginine and proline metabolism: 43, 67
- Cell wall biosynthesis: 39, 39
- Reactions with no subsystem: 39, 18
- Glycolysis/gluconeogenesis: 38, 68
- Pyruvate metabolism: 34, 71
- Xenobiotics metabolism: 34, 40
- Valine, leucine, and isoleucine metabolism: 32, 37
- Pentose phosphate pathway: 31, 50
- Lipopolysaccharide biosynthesis: 30, 35
- Methionine and cysteine metabolism: 29, 37
- Folate metabolism: 29, 32
- Pentose and glucuronate interconversions: 28, 52
- Ubiquinone and other terpenoid-quinone biosynthesis: 28, 17
- Fructose and mannose metabolism: 28, 59
- Citric acid cycle: 26, 48
- Starch and sucrose metabolism: 26, 28
- Flavonoid, isoflavonoid, and polyphenol metabolism: 23, 21
- Glycine, serine, alanine, and threonine metabolism: 23, 40
- Pyrimidine synthesis: 23, 22
- Fatty acid oxidation: 22, 25
- Lysine metabolism: 21, 25
- Glyoxylate and dicarboxylate metabolism: 20, 40
- Vitamin B12 metabolism: 20, 13
- NAD metabolism: 20, 30
- Terpenoid backbone biosynthesis: 20, 17
- Phenylalanine metabolism: 20, 27
- Biotin metabolism: 19, 13
- Tryptophan metabolism: 18, 29
- Aminosugar metabolism: 18, 35
- Peptide metabolism: 18, 9
- Purine catabolism: 17, 27
- Pyrimidine catabolism: 16, 22
- Propanoate metabolism: 16, 30
- Miscellaneous: 16, 26
- Vitamin B2 metabolism: 16, 23
- Histidine metabolism: 16, 18
- Vitamin B6 metabolism: 15, 25
- Sulfur metabolism: 15, 22
- Thiamine metabolism: 15, 24
- Galactose metabolism: 15, 24
- CoA synthesis: 13, 11
- Purine synthesis: 13, 14
- Glutathione metabolism: 12, 21
- Glutamate metabolism: 12, 22
- Sphingolipid metabolism: 12, 7
- Alanine and aspartate metabolism: 12, 18
- Butanoate metabolism: 11, 12
- Heme synthesis: 9, 11
- Inositol phosphate metabolism: 9, 9
- Ascorbate and aldarate metabolism: 8, 13
- Tyrosine metabolism: 8, 18
- Beta-alanine metabolism: 8, 18
- Urea cycle: 8, 18
- N-glycan degradation: 8, 8
- Nucleotide sugar metabolism: 7, 20
- Bile acid metabolism: 6, 2
- Others: 6, 8
- Methane metabolism: 5, 6
- Cholesterol metabolism: 5, 4
- O-glycan degradation: 5, 2
- Unassigned: 5, 7
- Aminobenzoate degradation: 4, 6
- Plant polysaccharide degradation: 4, 2
- Steroid metabolism: 4, 6
- Nucleotide salvage pathway: 4, 6
- Phenylpropanoid biosynthesis: 4, 2
- Squalene and cholesterol synthesis: 4, 9
- Primary amine metabolism: 4, 5
- Geraniol degradation: 4, 11
- Nitrogen metabolism: 4, 4
- Vitamin A metabolism: 4, 12
- Zeatin biosynthesis: 3, 3
- Fluorobenzoate degradation: 3, 1
- Benzoate degradation: 3, 2
- Tetrahydrobiopterin metabolism: 3, 2
- Fatty acid biosynthesis: 3, 2
- Taurine and hypotaurine metabolism: 3, 8
- ROS detoxification: 3, 9
- Toluene degradation: 2, 3
- Atrazine degradation: 2, 2
- Oxidative phosphorylation: 2, 3
- Biosynthesis of siderophore group nonribosomal peptides: 2, 3
- Diterpenoid biosynthesis: 2, 1
- tRNA Charging: 2, 3
- Bile acid synthesis: 2, 10
- Histone phosphorylation: 2, 5
- Limonene and pinene degradation: 2, 3
- Naphthalene degradation: 2, 4
- CoA catabolism: 2, 3
- Isoquinoline alkaloid biosynthesis: 2, 2
- Selenoamino acid metabolism: 2, 3
- Carbon fixation pathways in prokaryotes: 1, 4
- Glycine, serine and threonine metabolism: 1, 1
- Ether lipid metabolism: 1, 1
- Transport, extracellular: 1, 0
- C5-branched dibasic acid metabolism: 1, 2
- Nicotine degradation: 1, 1
- Heparan sulfate degradation: 1, 1
- Glycosphingolipid metabolism: 1, 2
- Arachidonic acid metabolism: 1, 2
- D-Arginine and D-ornithine metabolism: 1, 2
- Cyanoamino acid metabolism: 1, 3
- Lipoate metabolism: 1, 2
- Carbon fixation in photosynthetic organisms: 1, 1